Reactions with no subsystem in Komagataella phaffii GS115 (part 101 of 115)
Subsystem of modelPP_Hemoglobin (edkerk/pcSecYeastSpecies), a genome-scale metabolic model of Komagataella phaffii GS115. It holds 18080 reactions and 849 genes.

16649. PAS chr2-1 0699 M9 ERAD misfold sec Kar2p complex
   27 ATP + 27 H2O + PAS_chr2-1_0699_M9 => 27 ADP + 27 Phosphate + 27 H+ + PAS_chr2-1_0699_M9_misf  (endoplasmic reticulum)

16650. PAS chr2-1 0699 M9 ERAD2B
   PAS_chr2-1_0699_M9_misf => PAS_chr2-1_0699_M9_misf_G1  (endoplasmic reticulum)

16651. PAS_chr2-1_0699_M9_ER demanosylation_s_ERAD3A_sec_Mns1p_complex
   4 H2O + PAS_chr2-1_0699_M9_misf_G1 => 4 D-Mannose + PAS_chr2-1_0699_M9_misf_G2  (endoplasmic reticulum)

16652. PAS_chr2-1_0699_M9_ERNG_FL_NG_Htm1p_Pdi1P complex ER demanosylation
   4 H2O + PAS_chr2-1_0699_M9_misf_G2 => 4 D-Mannose + PAS_chr2-1_0699_M9_misf_G3  (endoplasmic reticulum)

16653. PAS chr2-1 0699 M9 GPImisfoldII
   PAS_chr2-1_0699_M9_misf_G3 => PAS_chr2-1_0699_M9_misf_G4  (endoplasmic reticulum)

16654. PAS chr2-1 0699 M9 sec Ubc6p Ubc7p Hrd1p Hrd3p Der1p complex
   PAS_chr2-1_0699_M9_misf_G4 => PAS_chr2-1_0699_M9_misf_G5  (endoplasmic reticulum)

16655. PAS chr2-1 0699 M9 ERADM2 sec Ubc6p Ubc7p Doa10p complex
   PAS_chr2-1_0699_M9_misf_G4 => PAS_chr2-1_0699_M9_misf_G5  (endoplasmic reticulum)

16656. PAS chr2-1 0699 M9 cycle accumulation
   PAS_chr2-1_0699_M9_misf => PAS_chr2-1_0699_M9_misf2  (endoplasmic reticulum)

16657. PAS chr2-1 0699 M9 cycle accumulation sec acc kar2p complex
   270 ATP + 270 H2O + PAS_chr2-1_0699_M9_misf2 => 270 ADP + 270 Phosphate + 270 H+ + PAS_chr2-1_0699_M9_misfolding_acc  (endoplasmic reticulum)

16658. PAS_chr2-1_0772_Post_translation_PSTA_sec_RAC_complex
   PAS_chr2-1_0772_peptide => PAS_chr2-1_0772_translocate_1  (cytoplasm)

16659. PAS_chr2-1_0772_Post_translation_PSTA_sec_Ssa1_Ydj1_Snl1_complex
   H2O + ATP + PAS_chr2-1_0772_translocate_1 => H+ + Phosphate + ADP + PAS_chr2-1_0772_translocate_2  (cytoplasm)

16660. PAS_chr2-1_0772_Post_translation_PSTA_sec_SEC61SEC63C_complex
   PAS_chr2-1_0772_translocate_2 => PAS_chr2-1_0772_translocate_3  (cytoplasm)

16661. PAS_chr2-1_0772_ERNG_NG_OSTC_complex ER N-glycosylation
   (Glc)3(GlcNAc)2(Man)9(PP-Dol)1 + PAS_chr2-1_0772 => Dolichyl phosphate + PAS_chr2-1_0772_G3M9  (endoplasmic reticulum)

16662. PAS_chr2-1_0772_ERNG_FLI_NG_Cwh41p_complex ER Glycan trimming I
   H2O + PAS_chr2-1_0772_G3M9 => D-Glucose + PAS_chr2-1_0772_G2M9  (endoplasmic reticulum)

16663. PAS_chr2-1_0772_ERNG_FLII_NG_Rot2p_complex ER Glycan trimming II
   H2O + PAS_chr2-1_0772_G2M9 => D-Glucose + PAS_chr2-1_0772_G1M9  (endoplasmic reticulum)

16664. PAS_chr2-1_0772_ERNG_FLIII_NG_Rot2p_complex ER Glycan trimming III
   H2O + PAS_chr2-1_0772_G1M9 => D-Glucose + PAS_chr2-1_0772_M9  (endoplasmic reticulum)

16665. PAS_chr2-1_0772_ERNG_FLIV_NG_Mns1p_complex ER demanosylation I
   H2O + PAS_chr2-1_0772_M9 => D-Mannose + PAS_chr2-1_0772_M8  (endoplasmic reticulum)

16666. PAS_chr2-1_0772_M8_COPII_TransM_ERGL1B_sec_Sec12p_Sar1p_Sec23p_Sec24p_Bet1p_Bos1p_complex Pre budding complex forming for soluble proteins
   H2O + GTP + PAS_chr2-1_0772_M8 => Phosphate + H+ + GDP + PAS_chr2-1_0772_M8_COP_coated  (endoplasmic reticulum)

16667. PAS_chr2-1_0772_M8_COPII_TransM_ERGL1B_sec_Sec12p_Sar1p_Shl23p_Lst1p_Bet1p_Bos1p_complex Pre budding complex forming for soluble proteins
   H2O + GTP + PAS_chr2-1_0772_M8 => Phosphate + H+ + GDP + PAS_chr2-1_0772_M8_COP_coated  (endoplasmic reticulum)

16668. PAS chr2-1 0772 M9 ERAD misfold sec Kar2p complex
   11 ATP + 11 H2O + PAS_chr2-1_0772_M9 => 11 ADP + 11 Phosphate + 11 H+ + PAS_chr2-1_0772_M9_misf  (endoplasmic reticulum)

16669. PAS chr2-1 0772 M9 ERAD2B
   PAS_chr2-1_0772_M9_misf => PAS_chr2-1_0772_M9_misf_G1  (endoplasmic reticulum)

16670. PAS_chr2-1_0772_M9_ER demanosylation_s_ERAD3A_sec_Mns1p_complex
   H2O + PAS_chr2-1_0772_M9_misf_G1 => D-Mannose + PAS_chr2-1_0772_M9_misf_G2  (endoplasmic reticulum)

16671. PAS_chr2-1_0772_M9_ERNG_FL_NG_Htm1p_Pdi1P complex ER demanosylation
   H2O + PAS_chr2-1_0772_M9_misf_G2 => D-Mannose + PAS_chr2-1_0772_M9_misf_G3  (endoplasmic reticulum)

16672. PAS chr2-1 0772 M9 GPImisfoldII
   PAS_chr2-1_0772_M9_misf_G3 => PAS_chr2-1_0772_M9_misf_G4  (endoplasmic reticulum)

16673. PAS chr2-1 0772 M9 sec Ubc6p Ubc7p Hrd1p Hrd3p Der1p complex
   PAS_chr2-1_0772_M9_misf_G4 => PAS_chr2-1_0772_M9_misf_G5  (endoplasmic reticulum)

16674. PAS chr2-1 0772 M9 ERADM2 sec Ubc6p Ubc7p Doa10p complex
   PAS_chr2-1_0772_M9_misf_G4 => PAS_chr2-1_0772_M9_misf_G5  (endoplasmic reticulum)

16675. PAS chr2-1 0772 M9 cycle accumulation
   PAS_chr2-1_0772_M9_misf => PAS_chr2-1_0772_M9_misf2  (endoplasmic reticulum)

16676. PAS chr2-1 0772 M9 cycle accumulation sec acc kar2p complex
   110 ATP + 110 H2O + PAS_chr2-1_0772_M9_misf2 => 110 ADP + 110 Phosphate + 110 H+ + PAS_chr2-1_0772_M9_misfolding_acc  (endoplasmic reticulum)

16677. PAS_chr2-1_0788 folding into c
   PAS_chr2-1_0788_peptide => PAS_chr2-1_0788_folding  (cytoplasm)

16678. PAS_chr2-1_0788 Misfolding
   PAS_chr2-1_0788_folding => PAS_chr2-1_0788_misfolding  (cytoplasm)

16679. PAS_chr2-1_0788 Misfolding
   PAS_chr2-1_0788_misfolding => PAS_chr2-1_0788_subunit  (cytoplasm)

16680. r_PAS_chr2-1_0788_subunit_degradation
   595 H2O + 595 ATP + PAS_chr2-1_0788_subunit => 595 H+ + 595 Phosphate + 13 L-Glutamine + 21 L-Glutamate + 595 ADP + 10 L-Methionine + 52 L-Serine + 15 L-Alanine + 25 L-Aspartate + 20 Glycine + 26 L-Asparagine + 25 L-Arginine + 7 L-Tryptophan + 18 L-Phenylalanine + 29 L-Lysine + 19 L-Tyrosine + 25 L-Threonine + 4 L-Cysteine + 49 L-Leucine + 14 L-Histidine + 30 L-Valine + 20 L-Proline + 37 L-Isoleucine  (cytoplasm)

16681. PAS_chr2-1_0892 folding into c
   PAS_chr2-1_0892_peptide => PAS_chr2-1_0892_folding  (cytoplasm)

16682. PAS_chr2-1_0892 Misfolding
   PAS_chr2-1_0892_folding => PAS_chr2-1_0892_misfolding  (cytoplasm)

16683. PAS_chr2-1_0892 Misfolding
   PAS_chr2-1_0892_misfolding => PAS_chr2-1_0892_subunit  (cytoplasm)

16684. r_PAS_chr2-1_0892_subunit_degradation
   497 H2O + 497 ATP + PAS_chr2-1_0892_subunit => 497 H+ + 497 Phosphate + 24 L-Glutamine + 22 L-Glutamate + 497 ADP + 24 L-Methionine + 38 L-Serine + 44 L-Alanine + 15 L-Aspartate + 33 Glycine + 38 L-Asparagine + 15 L-Arginine + 14 L-Phenylalanine + 7 L-Lysine + 7 L-Tyrosine + 24 L-Threonine + 24 L-Leucine + 3 L-Histidine + 13 L-Valine + 28 L-Proline + 11 L-Isoleucine  (cytoplasm)

16685. PAS_chr2-2_0066 folding into c
   PAS_chr2-2_0066_peptide => PAS_chr2-2_0066_folding  (cytoplasm)

16686. PAS_chr2-2_0066 Misfolding
   PAS_chr2-2_0066_folding => PAS_chr2-2_0066_misfolding  (cytoplasm)

16687. PAS_chr2-2_0066 Misfolding
   PAS_chr2-2_0066_misfolding => PAS_chr2-2_0066_subunit  (cytoplasm)

16688. r_PAS_chr2-2_0066_subunit_degradation
   522 H2O + 522 ATP + PAS_chr2-2_0066_subunit => 522 H+ + 522 Phosphate + 23 L-Glutamine + 28 L-Glutamate + 522 ADP + 8 L-Methionine + 23 L-Serine + 25 L-Alanine + 28 L-Aspartate + 50 Glycine + 12 L-Asparagine + 18 L-Arginine + 12 L-Phenylalanine + 33 L-Lysine + 12 L-Tyrosine + 15 L-Threonine + 10 L-Cysteine + 25 L-Leucine + 6 L-Histidine + 29 L-Valine + 22 L-Proline + 24 L-Isoleucine  (cytoplasm)

16689. PAS_chr2-2_0087_Post_translation_PSTA_sec_RAC_complex
   PAS_chr2-2_0087_peptide => PAS_chr2-2_0087_translocate_1  (cytoplasm)

16690. PAS_chr2-2_0087_Post_translation_PSTA_sec_Ssa1_Ydj1_Snl1_complex
   H2O + ATP + PAS_chr2-2_0087_translocate_1 => H+ + Phosphate + ADP + PAS_chr2-2_0087_translocate_2  (cytoplasm)

16691. PAS_chr2-2_0087_Post_translation_PSTA_sec_SEC61SEC63C_complex
   PAS_chr2-2_0087_translocate_2 => PAS_chr2-2_0087_translocate_3  (cytoplasm)

16692. PAS_chr2-2_0114_Post_translation_PSTA_sec_RAC_complex
   PAS_chr2-2_0114_peptide => PAS_chr2-2_0114_translocate_1  (cytoplasm)

16693. PAS_chr2-2_0114_Post_translation_PSTA_sec_Ssa1_Ydj1_Snl1_complex
   H2O + ATP + PAS_chr2-2_0114_translocate_1 => H+ + Phosphate + ADP + PAS_chr2-2_0114_translocate_2  (cytoplasm)

16694. PAS_chr2-2_0114_Post_translation_PSTA_sec_SEC61SEC63C_complex
   PAS_chr2-2_0114_translocate_2 => PAS_chr2-2_0114_translocate_3  (cytoplasm)

16695. PAS_chr2-2_0180_Post_translation_PSTA_sec_RAC_complex
   PAS_chr2-2_0180_peptide => PAS_chr2-2_0180_translocate_1  (cytoplasm)

16696. PAS_chr2-2_0180_Post_translation_PSTA_sec_Ssa1_Ydj1_Snl1_complex
   H2O + ATP + PAS_chr2-2_0180_translocate_1 => H+ + Phosphate + ADP + PAS_chr2-2_0180_translocate_2  (cytoplasm)

16697. PAS_chr2-2_0180_Post_translation_PSTA_sec_SEC61SEC63C_complex
   PAS_chr2-2_0180_translocate_2 => PAS_chr2-2_0180_translocate_3  (cytoplasm)

16698. PAS_chr2-2_0180_ERNG_NG_OSTC_complex ER N-glycosylation
   (Glc)3(GlcNAc)2(Man)9(PP-Dol)1 + PAS_chr2-2_0180 => Dolichyl phosphate + PAS_chr2-2_0180_G3M9  (endoplasmic reticulum)

16699. PAS_chr2-2_0180_ERNG_FLI_NG_Cwh41p_complex ER Glycan trimming I
   H2O + PAS_chr2-2_0180_G3M9 => D-Glucose + PAS_chr2-2_0180_G2M9  (endoplasmic reticulum)

16700. PAS_chr2-2_0180_ERNG_FLII_NG_Rot2p_complex ER Glycan trimming II
   H2O + PAS_chr2-2_0180_G2M9 => D-Glucose + PAS_chr2-2_0180_G1M9  (endoplasmic reticulum)

16701. PAS_chr2-2_0180_ERNG_FLIII_NG_Rot2p_complex ER Glycan trimming III
   H2O + PAS_chr2-2_0180_G1M9 => D-Glucose + PAS_chr2-2_0180_M9  (endoplasmic reticulum)

16702. PAS_chr2-2_0180_ERNG_FLIV_NG_Mns1p_complex ER demanosylation I
   H2O + PAS_chr2-2_0180_M9 => D-Mannose + PAS_chr2-2_0180_M8  (endoplasmic reticulum)

16703. PAS_chr2-2_0180_M8_s_COPII_normal_ERGL1A_sec_Sec12p_Sar1p_Sec23p_Sec24p_Erv29p_Bet1p_Bos1p_complex Pre budding complex forming for soluble proteins
   H2O + GTP + PAS_chr2-2_0180_M8 => Phosphate + H+ + GDP + PAS_chr2-2_0180_M8_COP_coated  (endoplasmic reticulum)

16704. PAS_chr2-2_0180_M8_s_COPII_normal_ERGL1A_sec_Sec12p_Sar1p_Shl23p_Lst1p_Erv29p_Bet1p_Bos1p_complex Pre budding complex forming for soluble proteins
   H2O + GTP + PAS_chr2-2_0180_M8 => Phosphate + H+ + GDP + PAS_chr2-2_0180_M8_COP_coated  (endoplasmic reticulum)

16705. PAS chr2-2 0180 M9 ERAD misfold sec Kar2p complex
   4 ATP + 4 H2O + PAS_chr2-2_0180_M9 => 4 ADP + 4 Phosphate + 4 H+ + PAS_chr2-2_0180_M9_misf  (endoplasmic reticulum)

16706. PAS chr2-2 0180 M9 ERAD2B
   PAS_chr2-2_0180_M9_misf => PAS_chr2-2_0180_M9_misf_G1  (endoplasmic reticulum)

16707. PAS_chr2-2_0180_M9_ER demanosylation_s_ERAD3A_sec_Mns1p_complex
   H2O + PAS_chr2-2_0180_M9_misf_G1 => D-Mannose + PAS_chr2-2_0180_M9_misf_G2  (endoplasmic reticulum)

16708. PAS_chr2-2_0180_M9_ERNG_FL_NG_Htm1p_Pdi1P complex ER demanosylation
   H2O + PAS_chr2-2_0180_M9_misf_G2 => D-Mannose + PAS_chr2-2_0180_M9_misf_G3  (endoplasmic reticulum)

16709. PAS chr2-2 0180 M9 GPImisfoldII
   PAS_chr2-2_0180_M9_misf_G3 => PAS_chr2-2_0180_M9_misf_G4  (endoplasmic reticulum)

16710. PAS_chr2-2_0180_M9_Survaliancecplx formation of misfoled protein_Yos9p_Hrd3p_Hrd1p_Usa1p_Der1p
   PAS_chr2-2_0180_M9_misf_G4 => PAS_chr2-2_0180_M9_misf_G5  (endoplasmic reticulum)

16711. PAS chr2-2 0180 M9 cycle accumulation
   PAS_chr2-2_0180_M9_misf => PAS_chr2-2_0180_M9_misf2  (endoplasmic reticulum)

16712. PAS chr2-2 0180 M9 cycle accumulation sec acc kar2p complex
   40 ATP + 40 H2O + PAS_chr2-2_0180_M9_misf2 => 40 ADP + 40 Phosphate + 40 H+ + PAS_chr2-2_0180_M9_misfolding_acc  (endoplasmic reticulum)

16713. PAS_chr2-2_0185_Post_translation_PSTA_sec_RAC_complex
   PAS_chr2-2_0185_peptide => PAS_chr2-2_0185_translocate_1  (cytoplasm)

16714. PAS_chr2-2_0185_Post_translation_PSTA_sec_Ssa1_Ydj1_Snl1_complex
   H2O + ATP + PAS_chr2-2_0185_translocate_1 => H+ + Phosphate + ADP + PAS_chr2-2_0185_translocate_2  (cytoplasm)

16715. PAS_chr2-2_0185_Post_translation_PSTA_sec_SEC61SEC63C_complex
   PAS_chr2-2_0185_translocate_2 => PAS_chr2-2_0185_translocate_3  (cytoplasm)

16716. PAS_chr2-2_0210_Post_translation_PSTA_sec_RAC_complex
   PAS_chr2-2_0210_peptide => PAS_chr2-2_0210_translocate_1  (cytoplasm)

16717. PAS_chr2-2_0210_Post_translation_PSTA_sec_Ssa1_Ydj1_Snl1_complex
   H2O + ATP + PAS_chr2-2_0210_translocate_1 => H+ + Phosphate + ADP + PAS_chr2-2_0210_translocate_2  (cytoplasm)

16718. PAS_chr2-2_0210_Post_translation_PSTA_sec_SEC61SEC63C_complex
   PAS_chr2-2_0210_translocate_2 => PAS_chr2-2_0210_translocate_3  (cytoplasm)

16719. PAS_chr2-2_0224_Post_translation_PSTA_sec_RAC_complex
   PAS_chr2-2_0224_peptide => PAS_chr2-2_0224_translocate_1  (cytoplasm)

16720. PAS_chr2-2_0224_Post_translation_PSTA_sec_Ssa1_Ydj1_Snl1_complex
   H2O + ATP + PAS_chr2-2_0224_translocate_1 => H+ + Phosphate + ADP + PAS_chr2-2_0224_translocate_2  (cytoplasm)

16721. PAS_chr2-2_0224_Post_translation_PSTA_sec_SEC61SEC63C_complex
   PAS_chr2-2_0224_translocate_2 => PAS_chr2-2_0224_translocate_3  (cytoplasm)

16722. PAS_chr2-2_0224_OG_EROG_Pmt2p_Pmt5p_Pmt1p_Pmt6p_Pmt4p_complex ER O-glycosylation
   Dolichyl phosphate D-mannose + PAS_chr2-2_0224 => Dolichyl phosphate + PAS_chr2-2_0224_OG_M1  (endoplasmic reticulum)

16723. PAS chr2-2 0224 OG M1 ERAD misfold sec Kar2p complex
   4 ATP + 4 H2O + PAS_chr2-2_0224_OG_M1 => 4 ADP + 4 Phosphate + 4 H+ + PAS_chr2-2_0224_OG_M1_misf  (endoplasmic reticulum)

16724. PAS chr2-2 0224 OG M1 ERAD2B
   PAS_chr2-2_0224_OG_M1_misf => PAS_chr2-2_0224_OG_M1_misf_G1  (endoplasmic reticulum)

16725. PAS_chr2-2_0224_OG_M1_ER no real function3
   PAS_chr2-2_0224_OG_M1_misf_G1 => PAS_chr2-2_0224_OG_M1_misf_G2  (endoplasmic reticulum)

16726. PAS_chr2-2_0224_OG_M1_ER no real function4
   PAS_chr2-2_0224_OG_M1_misf_G2 => PAS_chr2-2_0224_OG_M1_misf_G3  (endoplasmic reticulum)

16727. PAS chr2-2 0224 OG M1 GPImisfoldII
   PAS_chr2-2_0224_OG_M1_misf_G3 => PAS_chr2-2_0224_OG_M1_misf_G4  (endoplasmic reticulum)

16728. PAS_chr2-2_0224_OG_M1_Survaliancecplx formation of misfoled protein_Yos9p_Hrd3p_Hrd1p_Usa1p_Der1p
   PAS_chr2-2_0224_OG_M1_misf_G4 => PAS_chr2-2_0224_OG_M1_misf_G5  (endoplasmic reticulum)

16729. PAS chr2-2 0224 OG M1 cycle accumulation
   PAS_chr2-2_0224_OG_M1_misf => PAS_chr2-2_0224_OG_M1_misf2  (endoplasmic reticulum)

16730. PAS chr2-2 0224 OG M1 cycle accumulation sec acc kar2p complex
   40 ATP + 40 H2O + PAS_chr2-2_0224_OG_M1_misf2 => 40 ADP + 40 Phosphate + 40 H+ + PAS_chr2-2_0224_OG_M1_misfolding_acc  (endoplasmic reticulum)

16731. PAS_chr2-2_0224_OG_M1_s_COPII_normal_ERGL1A_sec_Sec12p_Sar1p_Sec23p_Sec24p_Erv29p_Bet1p_Bos1p_complex Pre budding complex forming for soluble proteins
   H2O + GTP + PAS_chr2-2_0224_OG_M1 => Phosphate + H+ + GDP + PAS_chr2-2_0224_OG_M1_COP_coated  (endoplasmic reticulum)

16732. PAS_chr2-2_0224_OG_M1_s_COPII_normal_ERGL1A_sec_Sec12p_Sar1p_Shl23p_Lst1p_Erv29p_Bet1p_Bos1p_complex Pre budding complex forming for soluble proteins
   H2O + GTP + PAS_chr2-2_0224_OG_M1 => Phosphate + H+ + GDP + PAS_chr2-2_0224_OG_M1_COP_coated  (endoplasmic reticulum)

16733. PAS_chr2-2_0350_Post_translation_PSTB_sec_Sgt2_Get4_Get5_complex
   PAS_chr2-2_0350_peptide => PAS_chr2-2_0350_translocate_1  (cytoplasm)

16734. PAS_chr2-2_0350_Post_translation_PSTB_sec_Get3_complex
   H2O + ATP + PAS_chr2-2_0350_translocate_1 => H+ + Phosphate + ADP + PAS_chr2-2_0350_translocate_2  (cytoplasm)

16735. PAS_chr2-2_0415 folding into c
   PAS_chr2-2_0415_peptide => PAS_chr2-2_0415_folding  (cytoplasm)

16736. PAS_chr2-2_0415 Misfolding
   PAS_chr2-2_0415_folding => PAS_chr2-2_0415_misfolding  (cytoplasm)

16737. PAS_chr2-2_0415 Misfolding
   PAS_chr2-2_0415_misfolding => PAS_chr2-2_0415_subunit  (cytoplasm)

16738. r_PAS_chr2-2_0415_subunit_degradation
   1181 H2O + 1181 ATP + PAS_chr2-2_0415_subunit => 1181 H+ + 1181 Phosphate + 28 L-Glutamine + 66 L-Glutamate + 1181 ADP + 10 L-Methionine + 100 L-Serine + 42 L-Alanine + 77 L-Aspartate + 29 Glycine + 55 L-Asparagine + 30 L-Arginine + 5 L-Tryptophan + 41 L-Phenylalanine + 63 L-Lysine + 29 L-Tyrosine + 36 L-Threonine + 11 L-Cysteine + 116 L-Leucine + 21 L-Histidine + 53 L-Valine + 29 L-Proline + 69 L-Isoleucine  (cytoplasm)

16739. PAS_chr2-2_0427 signal peptide recognition
   PAS_chr2-2_0427_peptide => PAS_chr2-2_0427_translocate_1  (cytoplasm)

16740. PAS_chr2-2_0427 signal peptide recognition
   PAS_chr2-2_0427_translocate_1 => PAS_chr2-2_0427_translocate_2  (cytoplasm)

16741. Biding of PAS_chr2-2_0427-SRPC-SRC to the translocator SEC61C SRCPC and SRC dissociation
   2 H2O + 2 GTP + PAS_chr2-2_0427_translocate_2 => H+ + 2 Phosphate + 2 GDP + PAS_chr2-2_0427_translocate_3  (cytoplasm)

16742. Biding of PAS_chr2-2_0427-SRPC-SRC to the translocator SEC61C alternative SRCPC and SRC dissociation
   2 H2O + 2 GTP + PAS_chr2-2_0427_translocate_2 => H+ + 2 Phosphate + 2 GDP + PAS_chr2-2_0427_translocate_3  (cytoplasm)

16743. PAS_chr2-2_0453_Post_translation_PSTA_sec_RAC_complex
   PAS_chr2-2_0453_peptide => PAS_chr2-2_0453_translocate_1  (cytoplasm)

16744. PAS_chr2-2_0453_Post_translation_PSTA_sec_Ssa1_Ydj1_Snl1_complex
   H2O + ATP + PAS_chr2-2_0453_translocate_1 => H+ + Phosphate + ADP + PAS_chr2-2_0453_translocate_2  (cytoplasm)

16745. PAS_chr2-2_0453_Post_translation_PSTA_sec_SEC61SEC63C_complex
   PAS_chr2-2_0453_translocate_2 => PAS_chr2-2_0453_translocate_3  (cytoplasm)

16746. PAS_chr2-2_0475_Post_translation_PSTA_sec_RAC_complex
   PAS_chr2-2_0475_peptide => PAS_chr2-2_0475_translocate_1  (cytoplasm)

16747. PAS_chr2-2_0475_Post_translation_PSTA_sec_Ssa1_Ydj1_Snl1_complex
   H2O + ATP + PAS_chr2-2_0475_translocate_1 => H+ + Phosphate + ADP + PAS_chr2-2_0475_translocate_2  (cytoplasm)

16748. PAS_chr2-2_0475_Post_translation_PSTA_sec_SEC61SEC63C_complex
   PAS_chr2-2_0475_translocate_2 => PAS_chr2-2_0475_translocate_3  (cytoplasm)

16749. PAS_chr3_0122 folding into c
   PAS_chr3_0122_peptide => PAS_chr3_0122_folding  (cytoplasm)

16750. PAS_chr3_0122 Misfolding
   PAS_chr3_0122_folding => PAS_chr3_0122_misfolding  (cytoplasm)

16751. PAS_chr3_0122 Misfolding
   PAS_chr3_0122_misfolding => PAS_chr3_0122_subunit  (cytoplasm)

16752. r_PAS_chr3_0122_subunit_degradation
   210 H2O + 210 ATP + PAS_chr3_0122_subunit => 210 H+ + 210 Phosphate + 12 L-Glutamine + 10 L-Glutamate + 210 ADP + 3 L-Methionine + 7 L-Serine + 11 L-Alanine + 10 L-Aspartate + 8 Glycine + 8 L-Asparagine + 3 L-Arginine + 2 L-Tryptophan + 10 L-Phenylalanine + 8 L-Lysine + 5 L-Tyrosine + 9 L-Threonine + 3 L-Cysteine + 20 L-Leucine + 2 L-Histidine + 15 L-Valine + 4 L-Proline + 13 L-Isoleucine  (cytoplasm)

16753. PAS_chr3_0143 folding into c
   PAS_chr3_0143_peptide => PAS_chr3_0143_folding  (cytoplasm)

16754. PAS_chr3_0143 Misfolding
   PAS_chr3_0143_folding => PAS_chr3_0143_misfolding  (cytoplasm)

16755. PAS_chr3_0143 Misfolding
   PAS_chr3_0143_misfolding => PAS_chr3_0143_subunit  (cytoplasm)

16756. r_PAS_chr3_0143_subunit_degradation
   265 H2O + 265 ATP + PAS_chr3_0143_subunit => 265 H+ + 265 Phosphate + 12 L-Glutamine + 13 L-Glutamate + 265 ADP + 5 L-Methionine + 17 L-Serine + 12 L-Alanine + 14 L-Aspartate + 15 Glycine + 12 L-Asparagine + 11 L-Arginine + 2 L-Tryptophan + 10 L-Phenylalanine + 13 L-Lysine + 5 L-Tyrosine + 14 L-Threonine + 4 L-Cysteine + 17 L-Leucine + 2 L-Histidine + 13 L-Valine + 3 L-Proline + 11 L-Isoleucine  (cytoplasm)

16757. PAS_chr3_0197_Post_translation_PSTA_sec_RAC_complex
   PAS_chr3_0197_peptide => PAS_chr3_0197_translocate_1  (cytoplasm)

16758. PAS_chr3_0197_Post_translation_PSTA_sec_Ssa1_Ydj1_Snl1_complex
   H2O + ATP + PAS_chr3_0197_translocate_1 => H+ + Phosphate + ADP + PAS_chr3_0197_translocate_2  (cytoplasm)

16759. PAS_chr3_0197_Post_translation_PSTA_sec_SEC61SEC63C_complex
   PAS_chr3_0197_translocate_2 => PAS_chr3_0197_translocate_3  (cytoplasm)

16760. PAS_chr3_0197_ERNG_NG_OSTC_complex ER N-glycosylation
   (Glc)3(GlcNAc)2(Man)9(PP-Dol)1 + PAS_chr3_0197 => Dolichyl phosphate + PAS_chr3_0197_G3M9  (endoplasmic reticulum)

16761. PAS_chr3_0197_ERNG_FLI_NG_Cwh41p_complex ER Glycan trimming I
   H2O + PAS_chr3_0197_G3M9 => D-Glucose + PAS_chr3_0197_G2M9  (endoplasmic reticulum)

16762. PAS_chr3_0197_ERNG_FLII_NG_Rot2p_complex ER Glycan trimming II
   H2O + PAS_chr3_0197_G2M9 => D-Glucose + PAS_chr3_0197_G1M9  (endoplasmic reticulum)

16763. PAS_chr3_0197_ERNG_FLIII_NG_Rot2p_complex ER Glycan trimming III
   H2O + PAS_chr3_0197_G1M9 => D-Glucose + PAS_chr3_0197_M9  (endoplasmic reticulum)

16764. PAS_chr3_0197_ERNG_FLIV_NG_Mns1p_complex ER demanosylation I
   H2O + PAS_chr3_0197_M9 => D-Mannose + PAS_chr3_0197_M8  (endoplasmic reticulum)

16765. PAS_chr3_0197_M8_COPII_TransM_ERGL1B_sec_Sec12p_Sar1p_Sec23p_Sec24p_Bet1p_Bos1p_complex Pre budding complex forming for soluble proteins
   H2O + GTP + PAS_chr3_0197_M8 => Phosphate + H+ + GDP + PAS_chr3_0197_M8_COP_coated  (endoplasmic reticulum)

16766. PAS_chr3_0197_M8_COPII_TransM_ERGL1B_sec_Sec12p_Sar1p_Shl23p_Lst1p_Bet1p_Bos1p_complex Pre budding complex forming for soluble proteins
   H2O + GTP + PAS_chr3_0197_M8 => Phosphate + H+ + GDP + PAS_chr3_0197_M8_COP_coated  (endoplasmic reticulum)

16767. PAS chr3 0197 M9 ERAD misfold sec Kar2p complex
   8 ATP + 8 H2O + PAS_chr3_0197_M9 => 8 ADP + 8 Phosphate + 8 H+ + PAS_chr3_0197_M9_misf  (endoplasmic reticulum)

16768. PAS chr3 0197 M9 ERAD2B
   PAS_chr3_0197_M9_misf => PAS_chr3_0197_M9_misf_G1  (endoplasmic reticulum)

16769. PAS_chr3_0197_M9_ER demanosylation_s_ERAD3A_sec_Mns1p_complex
   H2O + PAS_chr3_0197_M9_misf_G1 => D-Mannose + PAS_chr3_0197_M9_misf_G2  (endoplasmic reticulum)

16770. PAS_chr3_0197_M9_ERNG_FL_NG_Htm1p_Pdi1P complex ER demanosylation
   H2O + PAS_chr3_0197_M9_misf_G2 => D-Mannose + PAS_chr3_0197_M9_misf_G3  (endoplasmic reticulum)

16771. PAS chr3 0197 M9 GPImisfoldII
   PAS_chr3_0197_M9_misf_G3 => PAS_chr3_0197_M9_misf_G4  (endoplasmic reticulum)

16772. PAS chr3 0197 M9 sec Ubc6p Ubc7p Hrd1p Hrd3p Der1p complex
   PAS_chr3_0197_M9_misf_G4 => PAS_chr3_0197_M9_misf_G5  (endoplasmic reticulum)

16773. PAS chr3 0197 M9 ERADM2 sec Ubc6p Ubc7p Doa10p complex
   PAS_chr3_0197_M9_misf_G4 => PAS_chr3_0197_M9_misf_G5  (endoplasmic reticulum)

16774. PAS chr3 0197 M9 cycle accumulation
   PAS_chr3_0197_M9_misf => PAS_chr3_0197_M9_misf2  (endoplasmic reticulum)

16775. PAS chr3 0197 M9 cycle accumulation sec acc kar2p complex
   80 ATP + 80 H2O + PAS_chr3_0197_M9_misf2 => 80 ADP + 80 Phosphate + 80 H+ + PAS_chr3_0197_M9_misfolding_acc  (endoplasmic reticulum)

16776. PAS_chr3_0280 folding into c
   PAS_chr3_0280_peptide => PAS_chr3_0280_folding  (cytoplasm)

16777. PAS_chr3_0280 Misfolding
   PAS_chr3_0280_folding => PAS_chr3_0280_misfolding  (cytoplasm)

16778. PAS_chr3_0280 Misfolding
   PAS_chr3_0280_misfolding => PAS_chr3_0280_subunit  (cytoplasm)

16779. r_PAS_chr3_0280_subunit_degradation
   434 H2O + 434 ATP + PAS_chr3_0280_subunit => 434 H+ + 434 Phosphate + 14 L-Glutamine + 20 L-Glutamate + 434 ADP + 4 L-Methionine + 31 L-Serine + 18 L-Alanine + 25 L-Aspartate + 16 Glycine + 27 L-Asparagine + 12 L-Arginine + 14 L-Phenylalanine + 23 L-Lysine + 18 L-Tyrosine + 16 L-Threonine + L-Cysteine + 44 L-Leucine + 6 L-Histidine + 13 L-Valine + 8 L-Proline + 25 L-Isoleucine  (cytoplasm)

16780. PAS_chr3_0338_Post_translation_PSTA_sec_RAC_complex
   PAS_chr3_0338_peptide => PAS_chr3_0338_translocate_1  (cytoplasm)

16781. PAS_chr3_0338_Post_translation_PSTA_sec_Ssa1_Ydj1_Snl1_complex
   H2O + ATP + PAS_chr3_0338_translocate_1 => H+ + Phosphate + ADP + PAS_chr3_0338_translocate_2  (cytoplasm)

16782. PAS_chr3_0338_Post_translation_PSTA_sec_SEC61SEC63C_complex
   PAS_chr3_0338_translocate_2 => PAS_chr3_0338_translocate_3  (cytoplasm)

16783. PAS_chr3_0343_Post_translation_PSTA_sec_RAC_complex
   PAS_chr3_0343_peptide => PAS_chr3_0343_translocate_1  (cytoplasm)

16784. PAS_chr3_0343_Post_translation_PSTA_sec_Ssa1_Ydj1_Snl1_complex
   H2O + ATP + PAS_chr3_0343_translocate_1 => H+ + Phosphate + ADP + PAS_chr3_0343_translocate_2  (cytoplasm)

16785. PAS_chr3_0343_Post_translation_PSTA_sec_SEC61SEC63C_complex
   PAS_chr3_0343_translocate_2 => PAS_chr3_0343_translocate_3  (cytoplasm)

16786. PAS_chr3_0370_Post_translation_PSTA_sec_RAC_complex
   PAS_chr3_0370_peptide => PAS_chr3_0370_translocate_1  (cytoplasm)

16787. PAS_chr3_0370_Post_translation_PSTA_sec_Ssa1_Ydj1_Snl1_complex
   H2O + ATP + PAS_chr3_0370_translocate_1 => H+ + Phosphate + ADP + PAS_chr3_0370_translocate_2  (cytoplasm)

16788. PAS_chr3_0370_Post_translation_PSTA_sec_SEC61SEC63C_complex
   PAS_chr3_0370_translocate_2 => PAS_chr3_0370_translocate_3  (cytoplasm)

16789. PAS_chr3_0370_ERNG_NG_OSTC_complex ER N-glycosylation
   (Glc)3(GlcNAc)2(Man)9(PP-Dol)1 + PAS_chr3_0370 => Dolichyl phosphate + PAS_chr3_0370_G3M9  (endoplasmic reticulum)

16790. PAS_chr3_0370_ERNG_FLI_NG_Cwh41p_complex ER Glycan trimming I
   H2O + PAS_chr3_0370_G3M9 => D-Glucose + PAS_chr3_0370_G2M9  (endoplasmic reticulum)

16791. PAS_chr3_0370_ERNG_FLII_NG_Rot2p_complex ER Glycan trimming II
   H2O + PAS_chr3_0370_G2M9 => D-Glucose + PAS_chr3_0370_G1M9  (endoplasmic reticulum)

16792. PAS_chr3_0370_ERNG_FLIII_NG_Rot2p_complex ER Glycan trimming III
   H2O + PAS_chr3_0370_G1M9 => D-Glucose + PAS_chr3_0370_M9  (endoplasmic reticulum)

16793. PAS_chr3_0370_ERNG_FLIV_NG_Mns1p_complex ER demanosylation I
   H2O + PAS_chr3_0370_M9 => D-Mannose + PAS_chr3_0370_M8  (endoplasmic reticulum)

16794. PAS_chr3_0370_M8_COPII_TransM_ERGL1B_sec_Sec12p_Sar1p_Sec23p_Sec24p_Bet1p_Bos1p_complex Pre budding complex forming for soluble proteins
   H2O + GTP + PAS_chr3_0370_M8 => Phosphate + H+ + GDP + PAS_chr3_0370_M8_COP_coated  (endoplasmic reticulum)

16795. PAS_chr3_0370_M8_COPII_TransM_ERGL1B_sec_Sec12p_Sar1p_Shl23p_Lst1p_Bet1p_Bos1p_complex Pre budding complex forming for soluble proteins
   H2O + GTP + PAS_chr3_0370_M8 => Phosphate + H+ + GDP + PAS_chr3_0370_M8_COP_coated  (endoplasmic reticulum)

16796. PAS chr3 0370 M9 ERAD misfold sec Kar2p complex
   16 ATP + 16 H2O + PAS_chr3_0370_M9 => 16 ADP + 16 Phosphate + 16 H+ + PAS_chr3_0370_M9_misf  (endoplasmic reticulum)

16797. PAS chr3 0370 M9 ERAD2B
   PAS_chr3_0370_M9_misf => PAS_chr3_0370_M9_misf_G1  (endoplasmic reticulum)

16798. PAS_chr3_0370_M9_ER demanosylation_s_ERAD3A_sec_Mns1p_complex
   H2O + PAS_chr3_0370_M9_misf_G1 => D-Mannose + PAS_chr3_0370_M9_misf_G2  (endoplasmic reticulum)

16799. PAS_chr3_0370_M9_ERNG_FL_NG_Htm1p_Pdi1P complex ER demanosylation
   H2O + PAS_chr3_0370_M9_misf_G2 => D-Mannose + PAS_chr3_0370_M9_misf_G3  (endoplasmic reticulum)

16800. PAS chr3 0370 M9 GPImisfoldII
   PAS_chr3_0370_M9_misf_G3 => PAS_chr3_0370_M9_misf_G4  (endoplasmic reticulum)

16801. PAS_chr3_0370_M9_Survaliancecplx formation of misfoled protein_Yos9p_Hrd3p_Hrd1p_Usa1p_Der1p
   PAS_chr3_0370_M9_misf_G4 => PAS_chr3_0370_M9_misf_G5  (endoplasmic reticulum)

16802. PAS chr3 0370 M9 cycle accumulation
   PAS_chr3_0370_M9_misf => PAS_chr3_0370_M9_misf2  (endoplasmic reticulum)

16803. PAS chr3 0370 M9 cycle accumulation sec acc kar2p complex
   160 ATP + 160 H2O + PAS_chr3_0370_M9_misf2 => 160 ADP + 160 Phosphate + 160 H+ + PAS_chr3_0370_M9_misfolding_acc  (endoplasmic reticulum)

16804. PAS_chr3_0475_Post_translation_PSTA_sec_RAC_complex
   PAS_chr3_0475_peptide => PAS_chr3_0475_translocate_1  (cytoplasm)

16805. PAS_chr3_0475_Post_translation_PSTA_sec_Ssa1_Ydj1_Snl1_complex
   H2O + ATP + PAS_chr3_0475_translocate_1 => H+ + Phosphate + ADP + PAS_chr3_0475_translocate_2  (cytoplasm)

16806. PAS_chr3_0475_Post_translation_PSTA_sec_SEC61SEC63C_complex
   PAS_chr3_0475_translocate_2 => PAS_chr3_0475_translocate_3  (cytoplasm)

16807. PAS_chr3_0475_ERNG_NG_OSTC_complex ER N-glycosylation
   (Glc)3(GlcNAc)2(Man)9(PP-Dol)1 + PAS_chr3_0475 => Dolichyl phosphate + PAS_chr3_0475_G3M9  (endoplasmic reticulum)

16808. PAS_chr3_0475_ERNG_FLI_NG_Cwh41p_complex ER Glycan trimming I
   H2O + PAS_chr3_0475_G3M9 => D-Glucose + PAS_chr3_0475_G2M9  (endoplasmic reticulum)

16809. PAS_chr3_0475_ERNG_FLII_NG_Rot2p_complex ER Glycan trimming II
   H2O + PAS_chr3_0475_G2M9 => D-Glucose + PAS_chr3_0475_G1M9  (endoplasmic reticulum)

16810. PAS_chr3_0475_ERNG_FLIII_NG_Rot2p_complex ER Glycan trimming III
   H2O + PAS_chr3_0475_G1M9 => D-Glucose + PAS_chr3_0475_M9  (endoplasmic reticulum)

16811. PAS_chr3_0475_ERNG_FLIV_NG_Mns1p_complex ER demanosylation I
   H2O + PAS_chr3_0475_M9 => D-Mannose + PAS_chr3_0475_M8  (endoplasmic reticulum)

16812. PAS_chr3_0475_M8_COPII_TransM_ERGL1B_sec_Sec12p_Sar1p_Sec23p_Sec24p_Bet1p_Bos1p_complex Pre budding complex forming for soluble proteins
   H2O + GTP + PAS_chr3_0475_M8 => Phosphate + H+ + GDP + PAS_chr3_0475_M8_COP_coated  (endoplasmic reticulum)

16813. PAS_chr3_0475_M8_COPII_TransM_ERGL1B_sec_Sec12p_Sar1p_Shl23p_Lst1p_Bet1p_Bos1p_complex Pre budding complex forming for soluble proteins
   H2O + GTP + PAS_chr3_0475_M8 => Phosphate + H+ + GDP + PAS_chr3_0475_M8_COP_coated  (endoplasmic reticulum)

16814. PAS chr3 0475 M9 ERAD misfold sec Kar2p complex
   12 ATP + 12 H2O + PAS_chr3_0475_M9 => 12 ADP + 12 Phosphate + 12 H+ + PAS_chr3_0475_M9_misf  (endoplasmic reticulum)

16815. PAS chr3 0475 M9 ERAD2B
   PAS_chr3_0475_M9_misf => PAS_chr3_0475_M9_misf_G1  (endoplasmic reticulum)

16816. PAS_chr3_0475_M9_ER demanosylation_s_ERAD3A_sec_Mns1p_complex
   H2O + PAS_chr3_0475_M9_misf_G1 => D-Mannose + PAS_chr3_0475_M9_misf_G2  (endoplasmic reticulum)

16817. PAS_chr3_0475_M9_ERNG_FL_NG_Htm1p_Pdi1P complex ER demanosylation
   H2O + PAS_chr3_0475_M9_misf_G2 => D-Mannose + PAS_chr3_0475_M9_misf_G3  (endoplasmic reticulum)

16818. PAS chr3 0475 M9 GPImisfoldII
   PAS_chr3_0475_M9_misf_G3 => PAS_chr3_0475_M9_misf_G4  (endoplasmic reticulum)

16819. PAS chr3 0475 M9 sec Ubc6p Ubc7p Hrd1p Hrd3p Der1p complex
   PAS_chr3_0475_M9_misf_G4 => PAS_chr3_0475_M9_misf_G5  (endoplasmic reticulum)

16820. PAS chr3 0475 M9 ERADM2 sec Ubc6p Ubc7p Doa10p complex
   PAS_chr3_0475_M9_misf_G4 => PAS_chr3_0475_M9_misf_G5  (endoplasmic reticulum)

16821. PAS chr3 0475 M9 cycle accumulation
   PAS_chr3_0475_M9_misf => PAS_chr3_0475_M9_misf2  (endoplasmic reticulum)

16822. PAS chr3 0475 M9 cycle accumulation sec acc kar2p complex
   120 ATP + 120 H2O + PAS_chr3_0475_M9_misf2 => 120 ADP + 120 Phosphate + 120 H+ + PAS_chr3_0475_M9_misfolding_acc  (endoplasmic reticulum)

16823. PAS_chr3_0483_Post_translation_PSTA_sec_RAC_complex
   PAS_chr3_0483_peptide => PAS_chr3_0483_translocate_1  (cytoplasm)

16824. PAS_chr3_0483_Post_translation_PSTA_sec_Ssa1_Ydj1_Snl1_complex
   H2O + ATP + PAS_chr3_0483_translocate_1 => H+ + Phosphate + ADP + PAS_chr3_0483_translocate_2  (cytoplasm)

16825. PAS_chr3_0483_Post_translation_PSTA_sec_SEC61SEC63C_complex
   PAS_chr3_0483_translocate_2 => PAS_chr3_0483_translocate_3  (cytoplasm)

16826. PAS_chr3_0483_ERNG_NG_OSTC_complex ER N-glycosylation
   (Glc)3(GlcNAc)2(Man)9(PP-Dol)1 + PAS_chr3_0483 => Dolichyl phosphate + PAS_chr3_0483_G3M9  (endoplasmic reticulum)

16827. PAS_chr3_0483_ERNG_FLI_NG_Cwh41p_complex ER Glycan trimming I
   H2O + PAS_chr3_0483_G3M9 => D-Glucose + PAS_chr3_0483_G2M9  (endoplasmic reticulum)

16828. PAS_chr3_0483_ERNG_FLII_NG_Rot2p_complex ER Glycan trimming II
   H2O + PAS_chr3_0483_G2M9 => D-Glucose + PAS_chr3_0483_G1M9  (endoplasmic reticulum)

16829. PAS_chr3_0483_ERNG_FLIII_NG_Rot2p_complex ER Glycan trimming III
   H2O + PAS_chr3_0483_G1M9 => D-Glucose + PAS_chr3_0483_M9  (endoplasmic reticulum)

16830. PAS_chr3_0483_ERNG_FLIV_NG_Mns1p_complex ER demanosylation I
   H2O + PAS_chr3_0483_M9 => D-Mannose + PAS_chr3_0483_M8  (endoplasmic reticulum)

16831. PAS_chr3_0483_M8_COPII_TransM_ERGL1B_sec_Sec12p_Sar1p_Sec23p_Sec24p_Bet1p_Bos1p_complex Pre budding complex forming for soluble proteins
   H2O + GTP + PAS_chr3_0483_M8 => Phosphate + H+ + GDP + PAS_chr3_0483_M8_COP_coated  (endoplasmic reticulum)

16832. PAS_chr3_0483_M8_COPII_TransM_ERGL1B_sec_Sec12p_Sar1p_Shl23p_Lst1p_Bet1p_Bos1p_complex Pre budding complex forming for soluble proteins
   H2O + GTP + PAS_chr3_0483_M8 => Phosphate + H+ + GDP + PAS_chr3_0483_M8_COP_coated  (endoplasmic reticulum)

16833. PAS chr3 0483 M9 ERAD misfold sec Kar2p complex
   12 ATP + 12 H2O + PAS_chr3_0483_M9 => 12 ADP + 12 Phosphate + 12 H+ + PAS_chr3_0483_M9_misf  (endoplasmic reticulum)

16834. PAS chr3 0483 M9 ERAD2B
   PAS_chr3_0483_M9_misf => PAS_chr3_0483_M9_misf_G1  (endoplasmic reticulum)

16835. PAS_chr3_0483_M9_ER demanosylation_s_ERAD3A_sec_Mns1p_complex
   H2O + PAS_chr3_0483_M9_misf_G1 => D-Mannose + PAS_chr3_0483_M9_misf_G2  (endoplasmic reticulum)

16836. PAS_chr3_0483_M9_ERNG_FL_NG_Htm1p_Pdi1P complex ER demanosylation
   H2O + PAS_chr3_0483_M9_misf_G2 => D-Mannose + PAS_chr3_0483_M9_misf_G3  (endoplasmic reticulum)

16837. PAS chr3 0483 M9 GPImisfoldII
   PAS_chr3_0483_M9_misf_G3 => PAS_chr3_0483_M9_misf_G4  (endoplasmic reticulum)

16838. PAS chr3 0483 M9 sec Ubc6p Ubc7p Hrd1p Hrd3p Der1p complex
   PAS_chr3_0483_M9_misf_G4 => PAS_chr3_0483_M9_misf_G5  (endoplasmic reticulum)

16839. PAS chr3 0483 M9 ERADM2 sec Ubc6p Ubc7p Doa10p complex
   PAS_chr3_0483_M9_misf_G4 => PAS_chr3_0483_M9_misf_G5  (endoplasmic reticulum)

16840. PAS chr3 0483 M9 cycle accumulation
   PAS_chr3_0483_M9_misf => PAS_chr3_0483_M9_misf2  (endoplasmic reticulum)

16841. PAS chr3 0483 M9 cycle accumulation sec acc kar2p complex
   120 ATP + 120 H2O + PAS_chr3_0483_M9_misf2 => 120 ADP + 120 Phosphate + 120 H+ + PAS_chr3_0483_M9_misfolding_acc  (endoplasmic reticulum)

16842. PAS_chr3_0509 folding into c
   PAS_chr3_0509_peptide => PAS_chr3_0509_folding  (cytoplasm)

16843. PAS_chr3_0509 Misfolding
   PAS_chr3_0509_folding => PAS_chr3_0509_misfolding  (cytoplasm)

16844. PAS_chr3_0509 Misfolding
   PAS_chr3_0509_misfolding => PAS_chr3_0509_subunit  (cytoplasm)

16845. r_PAS_chr3_0509_subunit_degradation
   196 H2O + 196 ATP + PAS_chr3_0509_subunit => 196 H+ + 196 Phosphate + 6 L-Glutamine + 6 L-Glutamate + 196 ADP + 3 L-Methionine + 14 L-Serine + 5 L-Alanine + 7 L-Aspartate + 11 Glycine + 11 L-Asparagine + 3 L-Arginine + 10 L-Phenylalanine + 22 L-Lysine + 13 L-Threonine + 9 L-Leucine + 4 L-Histidine + 9 L-Valine + 9 L-Proline + 10 L-Isoleucine  (cytoplasm)

16846. PAS_chr3_0515_Post_translation_PSTA_sec_RAC_complex
   PAS_chr3_0515_peptide => PAS_chr3_0515_translocate_1  (cytoplasm)

16847. PAS_chr3_0515_Post_translation_PSTA_sec_Ssa1_Ydj1_Snl1_complex
   H2O + ATP + PAS_chr3_0515_translocate_1 => H+ + Phosphate + ADP + PAS_chr3_0515_translocate_2  (cytoplasm)

16848. PAS_chr3_0515_Post_translation_PSTA_sec_SEC61SEC63C_complex
   PAS_chr3_0515_translocate_2 => PAS_chr3_0515_translocate_3  (cytoplasm)

16849. PAS_chr3_0515_ERNG_NG_OSTC_complex ER N-glycosylation
   (Glc)3(GlcNAc)2(Man)9(PP-Dol)1 + PAS_chr3_0515 => Dolichyl phosphate + PAS_chr3_0515_G3M9  (endoplasmic reticulum)

16850. PAS_chr3_0515_ERNG_FLI_NG_Cwh41p_complex ER Glycan trimming I
   H2O + PAS_chr3_0515_G3M9 => D-Glucose + PAS_chr3_0515_G2M9  (endoplasmic reticulum)

16851. PAS_chr3_0515_ERNG_FLII_NG_Rot2p_complex ER Glycan trimming II
   H2O + PAS_chr3_0515_G2M9 => D-Glucose + PAS_chr3_0515_G1M9  (endoplasmic reticulum)

16852. PAS_chr3_0515_ERNG_FLIII_NG_Rot2p_complex ER Glycan trimming III
   H2O + PAS_chr3_0515_G1M9 => D-Glucose + PAS_chr3_0515_M9  (endoplasmic reticulum)

16853. PAS_chr3_0515_ERNG_FLIV_NG_Mns1p_complex ER demanosylation I
   H2O + PAS_chr3_0515_M9 => D-Mannose + PAS_chr3_0515_M8  (endoplasmic reticulum)

16854. PAS_chr3_0515_M8_COPII_TransM_ERGL1B_sec_Sec12p_Sar1p_Sec23p_Sec24p_Bet1p_Bos1p_complex Pre budding complex forming for soluble proteins
   H2O + GTP + PAS_chr3_0515_M8 => Phosphate + H+ + GDP + PAS_chr3_0515_M8_COP_coated  (endoplasmic reticulum)

16855. PAS_chr3_0515_M8_COPII_TransM_ERGL1B_sec_Sec12p_Sar1p_Shl23p_Lst1p_Bet1p_Bos1p_complex Pre budding complex forming for soluble proteins
   H2O + GTP + PAS_chr3_0515_M8 => Phosphate + H+ + GDP + PAS_chr3_0515_M8_COP_coated  (endoplasmic reticulum)

16856. PAS chr3 0515 M9 ERAD misfold sec Kar2p complex
   12 ATP + 12 H2O + PAS_chr3_0515_M9 => 12 ADP + 12 Phosphate + 12 H+ + PAS_chr3_0515_M9_misf  (endoplasmic reticulum)

16857. PAS chr3 0515 M9 ERAD2B
   PAS_chr3_0515_M9_misf => PAS_chr3_0515_M9_misf_G1  (endoplasmic reticulum)

16858. PAS_chr3_0515_M9_ER demanosylation_s_ERAD3A_sec_Mns1p_complex
   H2O + PAS_chr3_0515_M9_misf_G1 => D-Mannose + PAS_chr3_0515_M9_misf_G2  (endoplasmic reticulum)

16859. PAS_chr3_0515_M9_ERNG_FL_NG_Htm1p_Pdi1P complex ER demanosylation
   H2O + PAS_chr3_0515_M9_misf_G2 => D-Mannose + PAS_chr3_0515_M9_misf_G3  (endoplasmic reticulum)

16860. PAS chr3 0515 M9 GPImisfoldII
   PAS_chr3_0515_M9_misf_G3 => PAS_chr3_0515_M9_misf_G4  (endoplasmic reticulum)

16861. PAS chr3 0515 M9 sec Ubc6p Ubc7p Hrd1p Hrd3p Der1p complex
   PAS_chr3_0515_M9_misf_G4 => PAS_chr3_0515_M9_misf_G5  (endoplasmic reticulum)

16862. PAS chr3 0515 M9 ERADM2 sec Ubc6p Ubc7p Doa10p complex
   PAS_chr3_0515_M9_misf_G4 => PAS_chr3_0515_M9_misf_G5  (endoplasmic reticulum)

16863. PAS chr3 0515 M9 cycle accumulation
   PAS_chr3_0515_M9_misf => PAS_chr3_0515_M9_misf2  (endoplasmic reticulum)

16864. PAS chr3 0515 M9 cycle accumulation sec acc kar2p complex
   120 ATP + 120 H2O + PAS_chr3_0515_M9_misf2 => 120 ADP + 120 Phosphate + 120 H+ + PAS_chr3_0515_M9_misfolding_acc  (endoplasmic reticulum)

16865. PAS_chr3_0534 folding into c
   PAS_chr3_0534_peptide => PAS_chr3_0534_folding  (cytoplasm)

16866. PAS_chr3_0534 Misfolding
   PAS_chr3_0534_folding => PAS_chr3_0534_misfolding  (cytoplasm)

16867. PAS_chr3_0534 Misfolding
   PAS_chr3_0534_misfolding => PAS_chr3_0534_subunit  (cytoplasm)

16868. r_PAS_chr3_0534_subunit_degradation
   351 H2O + 351 ATP + PAS_chr3_0534_subunit => 351 H+ + 351 Phosphate + 20 L-Glutamine + 28 L-Glutamate + 351 ADP + 8 L-Methionine + 10 L-Serine + 13 L-Alanine + 14 L-Aspartate + 13 Glycine + 7 L-Asparagine + 16 L-Arginine + 7 L-Phenylalanine + 23 L-Lysine + 9 L-Tyrosine + 11 L-Threonine + 4 L-Cysteine + 21 L-Leucine + 4 L-Histidine + 17 L-Valine + 29 L-Proline + 17 L-Isoleucine  (cytoplasm)

16869. PAS_chr3_0614 folding into c
   PAS_chr3_0614_peptide => PAS_chr3_0614_folding  (cytoplasm)

16870. PAS_chr3_0614 Misfolding
   PAS_chr3_0614_folding => PAS_chr3_0614_misfolding  (cytoplasm)

16871. PAS_chr3_0614 Misfolding
   PAS_chr3_0614_misfolding => PAS_chr3_0614_subunit  (cytoplasm)

16872. r_PAS_chr3_0614_subunit_degradation
   1248 H2O + 1248 ATP + PAS_chr3_0614_subunit => 1248 H+ + 1248 Phosphate + 60 L-Glutamine + 53 L-Glutamate + 1248 ADP + 14 L-Methionine + 70 L-Serine + 71 L-Alanine + 49 L-Aspartate + 65 Glycine + 60 L-Asparagine + 46 L-Arginine + 3 L-Tryptophan + 38 L-Phenylalanine + 34 L-Lysine + 41 L-Tyrosine + 45 L-Threonine + 11 L-Cysteine + 104 L-Leucine + 15 L-Histidine + 59 L-Valine + 73 L-Proline + 50 L-Isoleucine  (cytoplasm)